Taurine and hypotaurine metabolism in Desulfovibrio vulgaris (strain RCH1)
Subsystem of Path2Models BMID000000142578, a genome-scale metabolic model of Desulfovibrio vulgaris (strain RCH1). It holds 4 reactions and 10 genes.
The model assigns no subsystems; reactions are grouped by the KEGG pathway of their KEGG reaction, so a group may be only a fragment of its pathway. Arrows are two-way because the pipeline did not curate directions.

1. L-Alanine:NAD+ oxidoreductase (deaminating), EC 1.4.1.1
   H2O + L-alanine zwitterion + NAD(+) ⇌ H(+) + NADH(2-) + NH4(+) + pyruvate  (intracellular)
   Genes: Deval_0522 or Deval_2883

2. L-glutamate:NAD+ oxidoreductase (deaminating), EC 1.4.1.2, 1.4.1.3, 1.4.1.4
   H2O + NAD(+) + L-glutamate ⇌ H(+) + NADH(2-) + NH4(+) + 2-oxoglutarate  (intracellular)
   Genes: Deval_0890 or Deval_0773 or Deval_1680 or Deval_2283 or Deval_2979 or Deval_3041

3. acetyl-CoA:phosphate acetyltransferase, EC 2.3.1.8
   CoA + acetyl phosphate(2-) ⇌ acetyl-CoA(4-) + phosphate  (intracellular)
   Genes: Deval_2800

4. ATP:acetate phosphotransferase, EC 2.7.2.1, 2.7.2.15
   acetyl phosphate(2-) + ADP ⇌ acetate + ATP  (intracellular)
   Genes: Deval_2801

Genes: Deval_0522, Deval_2883, Deval_0890, Deval_0773, Deval_1680, Deval_2283, Deval_2979, Deval_3041, Deval_2800, Deval_2801